Biosynthesis of unsaturated fatty acids in Komagataella pastoris
Subsystem of Pichia pastoris (Fxe/biomodels), a genome-scale metabolic model of Komagataella pastoris. It holds 13 reactions.

1. acyl-[acyl-carrier-protein] desaturase
   NADPH + Oxygen + Hexadecanoyl-[acp] ⇌ 2 H2O + NADP+ + Hexadecenoyl-[acyl-carrier protein]  (cytoplasm)

2. acyl-ACP-hydrolase
   H2O + Hexadecenoyl-[acyl-carrier protein] → Acyl-carrier protein + (9Z)-Hexadecenoic acid  (cytoplasm)

3. long-chain fatty-acyl-acp hydrolase
   H2O + (9Z,12Z)-Octadecadienoyl-[acp] ⇌ Acyl-carrier protein + (9Z,12Z)-Octadecadienoic acid  (cytoplasm)

4. Long chain fatty acyl-CoA synthetase
   ATP + CoA + (9Z,12Z)-Octadecadienoic acid → Diphosphate + AMP + (9Z,12Z)-Octadecadienoyl-CoA  (cytoplasm)

5. Trans-2-enoyl-CoA reductase
   H+ + NADPH + (2E)-Octadecenoyl-[acp] → NADP+ + Stearoyl-[acp]  (cytoplasm)

6. steroyl-CoA,hydrogen-donor:oxygen oxidoreductase
   2 H+ + Oxygen + 2 Ferrocytochrome b5 + Stearoyl-[acp] → 2 H2O + 2 Ferricytochrome b5 + (9Z)-Octadecenoyl-[acp]  (cytoplasm)

7. acyl-[acyl-carrier-protein] desaturase
   NADPH + Oxygen + (9Z)-Octadecenoyl-[acp] → 2 H2O + NADP+ + (9Z,12Z)-Octadecadienoyl-[acp]  (cytoplasm)

8. acyl-[acyl-carrier-protein] desaturase
   NADPH + Oxygen + (9Z,12Z)-Octadecadienoyl-[acp] → 2 H2O + NADP+ + (9Z,12Z,15Z)-Octadecatrienoyl-[acp]  (cytoplasm)

9. long-chain fatty-acyl-acp hydrolase
   H2O + (9Z,12Z,15Z)-Octadecatrienoyl-[acp] → (9Z,12Z,15Z)-Octadecatrienoic acid + Acyl-carrier protein  (cytoplasm)

10. Long chain fatty acyl-CoA synthetase
   ATP + CoA + (9Z,12Z,15Z)-Octadecatrienoic acid → Diphosphate + AMP + (9Z,12Z,15Z)-Octadecatrienoyl-CoA  (cytoplasm)

11. Oxidoreductases
   Oxygen + (9Z,12Z,15Z)-Octadecatrienoic acid → 2 H2O + Stearidonic acid  (cytoplasm)

12. (9Z)-Octadecenoyl-acp hydrolase
   H2O + (9Z)-Octadecenoyl-[acp] → Acyl-carrier protein + (9Z)-Octadecenoic acid  (cytoplasm)

13. Long chain fatty acyl-CoA synthetase
   ATP + CoA + (9Z)-Octadecenoic acid → Diphosphate + AMP + (9Z)-Octadecenoyl-CoA  (cytoplasm)